Amino sugar and nucleotide sugar metabolism in an organism or community that the file does not name
Subsystem of unknown_taxon_SEED_model (freiburgermsu/CommScores), a genome-scale metabolic model of an organism or community that the file does not name. It holds 15 reactions and 22 genes.
The model file names no subsystems; reactions are grouped by the subsystem or pathway that their identifiers have in BiGG, VMH, KEGG or MetaCyc, so a group may be only a fragment of its pathway.

1. N acetylmuramate 6 phosphate hydro lyase N acetyl D glucosamine 6 phosphate forming (rxn08044_c0), EC 4.2.1.126
   H2O + MurNAc 6-phosphate ⇌ H+ + D-Lactate + N-Acetyl-D-glucosamine 6-phosphate  (cytosol)
   Genes: PAl_S11_assembly.RAST.CDS.2228

2. N-Acetyl-D-glucosamine-6-phosphate amidohydrolase (rxn01484_c0), EC 3.5.1.25
   H2O + N-Acetyl-D-glucosamine 6-phosphate ⇌ Acetate + D-Glucosamine phosphate  (cytosol)
   Genes: PAl_S11_assembly.RAST.CDS.294 or PAl_S11_assembly.RAST.CDS.294_mRNA

3. D glucosamine 6 phosphate aminohydrolase ketol isomerizing (rxn00552_c0), EC 3.5.99.6
   H2O + D-Glucosamine phosphate → NH3 + D-fructose-6-phosphate  (cytosol)
   Genes: PAl_S11_assembly.RAST.CDS.295 or PAl_S11_assembly.RAST.CDS.295_mRNA

4. D-Glucosamine 1-phosphate 1,6-phosphomutase (rxn01485_c0), EC 5.4.2.10
   D-Glucosamine1-phosphate ⇌ D-Glucosamine phosphate  (cytosol)
   Genes: PAl_S11_assembly.RAST.CDS.2060 or PAl_S11_assembly.RAST.CDS.2060_mRNA

5. UDP-N-acetylmuramate:NADP+ oxidoreductase (rxn02285_c0), EC 1.1.1.158, 1.3.1.98
   NADP + UDP-MurNAc ⇌ NADPH + H+ + UDP-N-acetylglucosamine enolpyruvate  (cytosol)
   Genes: (PAl_S11_assembly.RAST.CDS.4748 or PAl_S11_assembly.RAST.CDS.4748_mRNA) or PAl_S11_assembly.RAST.CDS.4748

6. chitobiose N acetylglucosaminohydrolase (rxn00016_c0), EC 3.2.1.52
   H2O + Chitobiose → 2 N-Acetyl-D-glucosamine  (cytosol)
   Genes: PAl_S11_assembly.RAST.CDS.3515 or PAl_S11_assembly.RAST.CDS.3515_mRNA

7. rxn07473 (rxn07473_c0), EC 1.1.1.305
   NAD + UDPglucuronate → NADH + CO2 + UDP-L-Ara4O  (cytosol)
   Genes: PAl_S11_assembly.RAST.CDS.2927

8. rxn07474 (rxn07474_c0), EC 2.6.1.87, 2.6.1.92
   L-Glutamate + UDP-L-Ara4O ⇌ 2-Oxoglutarate + UDP-L-Ara4N  (cytosol)
   Genes: PAl_S11_assembly.RAST.CDS.2929

9. rxn07475 (rxn07475_c0), EC 2.1.2.13
   10-Formyltetrahydrofolate + UDP-L-Ara4N ⇌ H+ + Tetrahydrofolate + UDP-L-Ara4FN  (cytosol)
   Genes: PAl_S11_assembly.RAST.CDS.2824 or PAl_S11_assembly.RAST.CDS.2824_mRNA or PAl_S11_assembly.RAST.CDS.2927

10. Acetyl-CoA:D-glucosamine-1-phosphate N-acetyltransferase (rxn03638_c0), EC 2.3.1.157
   Acetyl-CoA + D-Glucosamine1-phosphate → CoA + H+ + N-Acetyl-D-glucosamine1-phosphate  (cytosol)
   Genes: PAl_S11_assembly.RAST.CDS.4010 and PAl_S11_assembly.RAST.CDS.4010

11. UTP:N-acetyl-alpha-D-glucosamine-1-phosphate uridylyltransferase (rxn00293_c0), EC 2.7.7.23
   UTP + N-Acetyl-D-glucosamine1-phosphate → PPi + UDP-N-acetylglucosamine  (cytosol)
   Genes: PAl_S11_assembly.RAST.CDS.4010 and PAl_S11_assembly.RAST.CDS.4010

12. UDP-N-acetyl-D-glucosamine 2-epimerase (rxn00292_c0), EC 3.2.1.183, 5.1.3.14
   H2O + UDP-N-acetylglucosamine → UDP + N-Acetyl-D-mannosamine  (cytosol)
   Genes: PAl_S11_assembly.RAST.CDS.4507 or PAl_S11_assembly.RAST.CDS.4507_mRNA

13. UDP-N-acetyl-D-glucosamine 2-epimerase (rxn00297_c0), EC 5.1.3.14
   UDP-N-acetylglucosamine ⇌ UDP-N-acetyl-D-mannosamine  (cytosol)
   Genes: PAl_S11_assembly.RAST.CDS.4507 or PAl_S11_assembly.RAST.CDS.4507_mRNA

14. UDP-N-acetyl-D-mannosamine:NAD+ 1-oxidoreductase (rxn02377_c0), EC 1.1.1.-, 1.1.1.336
   H2O + 2 NAD + UDP-N-acetyl-D-mannosamine ⇌ 2 NADH + 3 H+ + UDP-N-acetyl-D-mannosaminouronate  (cytosol)
   Genes: (PAl_S11_assembly.RAST.CDS.4506 or PAl_S11_assembly.RAST.CDS.4506_mRNA) or PAl_S11_assembly.RAST.CDS.4506

15. Phosphoenolpyruvate UDP N acetyl D glucosamine 1 carboxyvinyl transferase (rxn00461_c0), EC 2.5.1.7
   UDP-N-acetylglucosamine + Phosphoenolpyruvate → Phosphate + UDP-N-acetylglucosamine enolpyruvate  (cytosol)
   Genes: PAl_S11_assembly.RAST.CDS.2075 or PAl_S11_assembly.RAST.CDS.2075_mRNA